553199.9 (emmamglass/Bacterial_Pathogens_GENRE_Database): Fructose and mannose metabolism
Organism: Cutibacterium acnes SK137
14 reactions and 29 genes.
The model file names no subsystems; reactions are grouped by the subsystem or pathway that their identifiers have in BiGG, VMH, KEGG or MetaCyc, so a group may be only a fragment of its pathway.
Gene identifiers with a prefix, such as pak:HMPREF0675_3978, appear to be sequence matches in KEGG and can belong to other species.

1. Protein-N(pai)-phosphohistidine:sugar N(pai)-phosphotransferase (rxn06224_c), EC 2.7.1.69
   D-Mannitol + Protein N-pros-phosphohistidine <=> 1-O-phosphonato-D-mannitol + Protein histidine  (cytosol)
   Genes: pak:HMPREF0675_3978 or pav:TIA2EST22_04575 or dat:HRM2_08670

2. Protein-N(pai)-phosphohistidine:sugar N(pai)-phosphotransferase (rxn06348_c), EC 2.7.1.69
   D-Fructose + Protein N-pros-phosphohistidine <=> D-fructose-1-phosphate + Protein histidine  (cytosol)
   Genes: pac:PPA0142 or pac:PPA2233 or pac:PPA2232

3. D-Fructose 1-phosphate D-glyceraldehyde-3-phosphate-lyase (rxn38459_c), EC 4.1.2.13
   D-fructose-1-phosphate <=> D-Glyceraldehyde + Glycerone-phosphate  (cytosol)
   Genes: pac:PPA2011 or pach:PAGK_1936

4. L-Fuculose-1-Phosphate Lactaldehyde-Lyase (rxn31851_c), EC 4.1.2.17
   L-Fuculose1-phosphate <=> L-Lactaldehyde + Glycerone-phosphate  (cytosol)
   Genes: tpy:CQ11_03105

5. ATP:D-glyceraldehyde 3-phosphotransferase (rxn00780_c), EC 2.7.1.28
   ATP + D-Glyceraldehyde <=> ADP + H+ + Glyceraldehyde3-phosphate  (cytosol)
   Genes: pak:HMPREF0675_3688

6. Protein-N(pai)-phosphohistidine:sugar N(pai)-phosphotransferase (rxn06983_c), EC 2.7.1.69
   Sorbitol + Protein N-pros-phosphohistidine <=> D-mannitol-1-phosphate + Protein histidine  (cytosol)
   Genes: pac:PPA1486 or pav:TIA2EST22_01785 or pac:PPA1484 or pac:PPA1485

7. D-Glucitol:NAD+ 2-oxidoreductase (rxn00634_c), EC 1.1.1.124, 1.1.1.138, 1.1.1.14
   Sorbitol + NAD <=> D-Fructose + NADH + H+  (cytosol)
   Genes: pak:HMPREF0675_3976 or pac:PPA0621

8. beta-D-Fructan fructohydrolase (rxn15088_c), EC 3.2.1.80
   Levan + H2O <=> D-Fructose  (cytosol)
   Genes: marf:CJ739_2575

9. Mannose-1-Phosphate Guanylyltransferase (rxn33633_c), EC 2.7.7.13
   D-Mannose1-phosphate + GTP => PPi + GDP-mannose  (cytosol)
   Genes: pak:HMPREF0675_4747

10. D-Allose-6-Phosphate Aldose-Ketose-Isomerase (rxn08113_c), EC 5.3.1.-
   D-Allose 6-phosphate <=> Allulose 6-phosphate  (cytosol)
   Genes: pak:HMPREF0675_4661 or pac:PPA2324

11. L-Fucose Aldose-Ketose-Isomerase (rxn02263_c), EC 5.3.1.25, 5.3.1.3
   L-Fucose <=> L-Fuculose  (cytosol)
   Genes: pak:HMPREF0675_3675 or aos:AXE84_00180

12. D-Mannose 6-phosphate 1,6-phosphomutase (rxn32754_c), EC 5.4.2.8
   D-Mannose1-phosphate <=> D-mannose-6-phosphate  (cytosol)
   Genes: pak:HMPREF0675_4776 or acij:JS278_02585

13. D-mannose-6-phosphate aldose-ketose-isomerase (rxn32684_c), EC 5.3.1.8
   D-mannose-6-phosphate <=> 6-O-phosphonato-beta-D-fructofuranose  (cytosol)
   Genes: ace:Acel_0467 or pak:HMPREF0675_3489 or pac:PPA0008

14. Diphosphate:Beta-D-Fructose-6-Phosphate 1-Phosphotransferase (rxn15298_c), EC 2.7.1.90
   PPi + 6-O-phosphonato-beta-D-fructofuranose <=> 1,6-di-O-phosphonato-beta-D-fructofuranose + Phosphate + H+  (cytosol)
   Genes: pak:HMPREF0675_4153 or pach:PAGK_0090